One subsystem of PS_utrecht_gapfilled_RCH2-larabinose (NJPBioInfoProjects/bf768_final_project_psimiae_database), a genome-scale metabolic model of an organism or community that the file does not name: 12 reactions and 1 gene.
The model file names no subsystems; reactions are grouped by the subsystem or pathway that their identifiers have in BiGG, VMH, KEGG or MetaCyc, so a group may be only a fragment of its pathway.

- 2 O16 antigen undecaprenyl diphosphate ⇌ Bactoprenyl diphosphate + (O16 antigen)x2 undecaprenyl diphosphate in the cytosol. O16 antigen polymerase (periplasm), encoded by PS417_25060. MetaNetX MNXR135905.
- (O16 antigen)x2 undecaprenyl diphosphate + O16 antigen undecaprenyl diphosphate ⇌ Bactoprenyl diphosphate + (O16 antigen)x3 undecaprenyl diphosphate in the cytosol. O16 antigen polymerase (periplasm), encoded by PS417_25060. MetaNetX MNXR142336.
- ATP + heptosyl-heptosyl-kdo2-lipidA → 4 H+ + phospho-heptosyl-heptosyl-kdo2-lipidA + ADP in the cytosol. LPS heptose kinase I (LPS core synthesis), no gene assigned. MetaNetX MNXR138511.
- phospho-heptosyl-heptosyl-kdo2-lipidA + ADP-L-glycero-D-manno-heptose → ADP + heptosyl-phospho-heptosyl-heptosyl-kdo2-lipidA in the cytosol. heptosyltransferase III (LPS core synthesis), no gene assigned. MetaNetX MNXR100606.
- ATP + heptosyl-phospho-heptosyl-heptosyl-kdo2-lipidA → H+ + phospho-heptosyl-phospho-heptosyl-heptosyl-kdo2-lipidA + ADP in the cytosol. LPS heptose kinase II (LPS core synthesis), no gene assigned. MetaNetX MNXR138512.
- CMP-KDO + phospho-heptosyl-phospho-heptosyl-heptosyl-kdo2-lipidA → H+ + kdo-phospho-heptosyl-phospho-heptosyl-heptosyl-kdo2-lipidA + CMP in the cytosol. 3-deoxy-D-manno-octulosonic acid transferase III (LPS core biosynthesis), no gene assigned. MetaNetX MNXR101686.
- dTDP-rhamnose + kdo-phospho-heptosyl-phospho-heptosyl-heptosyl-kdo2-lipidA + 4 H+ → dTDP + inner core oligosaccharide lipid A in the cytosol. rhamnosyltransferase I (LPS core biosynthesis), no gene assigned. MetaNetX MNXR142340.
- UDP-glucose + inner core oligosaccharide lipid A → UDP + glucosyl-inner core oligosaccharide lipid A + 4 H+ in the cytosol. glucosyltransferase I (LPS core synthesis), no gene assigned. MetaNetX MNXR135833.
- glucosyl-inner core oligosaccharide lipid A + UDP-glucose → UDP + galactosyl-glucosyl-inner core oligosaccharide lipid A in the cytosol. galactosyltransferase I (LPS core synthesis), no gene assigned. MetaNetX MNXR100015.
- UDP-glucose + galactosyl-glucosyl-inner core oligosaccharide lipid A → glucosyl-galactosyl-glucosyl-inner core oligosaccharide lipid A + UDP in the cytosol. glucosyltransferase II (LPS core synthesis), no gene assigned. MetaNetX MNXR100227.
- UDP-glucose + glucosyl-galactosyl-glucosyl-inner core oligosaccharide lipid A → UDP + glucosyl-glucosyl-galactosyl-glucosyl-inner core oligosaccharide lipid A in the cytosol. glucosyltransferase III (LPS core synthesis), no gene assigned. MetaNetX MNXR100228.
- ADP-L-glycero-D-manno-heptose + glucosyl-glucosyl-galactosyl-glucosyl-inner core oligosaccharide lipid A → ADP + core oligosaccharide lipid A in the cytosol. heptosyltransferase IV (LPS core synthesis), no gene assigned. MetaNetX MNXR100607.

Subsystem: Lipopolysaccharide Biosynthesis / Recycling